Sphingolipid metabolism - Streptomyces sp. S6
KEGG pathway stry00600
Organism: Streptomyces sp. S6 (Prokaryotes > Bacteria > Actinomycetota > Streptomyces)
Genes are placed on KEGG's reference pathway by orthology. The organism may not use every step.
Class: Metabolism > Lipid metabolism

Reactions
  N-Acylsphingosine => Sphingosine. N-Acylsphingosine + H2O <=> Fatty acid + Sphingosine (R01494, EC 3.5.1.23). Catalysed by neutral ceramidase: EQG64_02425.
  Dihydroceramide => Sphinganine. Dihydroceramide + H2O <=> Fatty acid + Sphinganine (R06518, EC 3.5.1.23). Catalysed by neutral ceramidase: EQG64_02425.
  Phytoceramide => Phytosphingosine. Phytoceramide + H2O <=> Fatty acid + Phytosphingosine (R06528, EC 3.5.1.23). Catalysed by neutral ceramidase: EQG64_02425.
  Glucosylceramide => N-Acylsphingosine. Glucosylceramide + H2O <=> D-Glucose + N-Acylsphingosine (R01498, EC 3.2.1.45). Catalysed by glucosylceramidase: EQG64_00440.
  Gangliotriaosylceramide-II3 sulfate => Lactosylceramide sulfate. Gangliotriaosylceramide-II3 sulfate + H2O <=> Lactosylceramide sulfate + N-Acetyl-D-galactosamine (R12963, EC 3.2.1.52). Catalysed by hexosaminidase: EQG64_11845, EQG64_22315.
  Globoside => alpha-D-Galactosyl-(1->4)-beta-D-galactosyl-(1->4)-beta-D-glucosyl-(1<->1)-ceramide. alpha-D-Galactosyl-(1->4)-beta-D-galactosyl-(1->4)-beta-D-glucosyl-(1<->1)-ceramide + N-Acetyl-D-galactosamine <=> Globoside + H2O (R04184, EC 3.2.1.52). Catalysed by hexosaminidase: EQG64_11845, EQG64_22315.
  N-Acetyl-D-galactosaminyl-(N-acetylneuraminyl)-D-galactosyl-D-glucosylceramide => GM3. N-Acetyl-D-galactosaminyl-(N-acetylneuraminyl)-D-galactosyl-D-glucosylceramide + H2O <=> GM3 + N-Acetyl-D-galactosamine (R04586, EC 3.2.1.52). Catalysed by hexosaminidase: EQG64_11845, EQG64_22315.
  GA2 => Lactosylceramide. GA2 + H2O <=> Lactosylceramide + N-Acetyl-D-galactosamine (R03492, EC 3.2.1.52). Catalysed by hexosaminidase: EQG64_11845, EQG64_22315.
  D-Glucosylsphingosine => Sphingosine. D-Glucosylsphingosine + H2O <=> D-Glucose + Sphingosine (R13178, EC 3.2.1.45). Catalysed by glucosylceramidase: EQG64_00440.
